Taurine and hypotaurine metabolism in Faecalibacterium prausnitzii 1 (metagenomic species pangenome msp_0301)
Subsystem of Gut microbiome atlas model msp_0301, a genome-scale metabolic model of Faecalibacterium prausnitzii 1 (metagenomic species pangenome msp_0301). It holds 3 reactions.
The model file names no subsystems; reactions are grouped by the subsystem or pathway that their identifiers have in BiGG, VMH, KEGG or MetaCyc, so a group may be only a fragment of its pathway.

reaction | equation | compartment | EC | gene rule | PMID
Acetyl-CoA:orthophosphate acetyltransferase | Phosphate + Acetyl-CoA + H+ <-> CoA + Acetylphosphate | cytosol | 2.3.1.8 | - | -
ATP:acetate phosphotransferase | ADP + Acetylphosphate -> ATP + Acetate + H+ | cytosol | 2.7.2.1, 2.7.2.15 | - | -
rxn01758 | H2O + NAD + 3-Sulfinoalanine -> NADH + H+ + L-Cysteate | cytosol | - | - | -